akk_GCF_018847015.1 (Zhangjyfree/fast-mic-manuscript): pyridoxal 5'-phosphate biosynthesis I
Organism: an organism or community that the file does not name
10 reactions and 5 genes.

reaction | equation | compartment | EC | gene rule | PMID
rxn00208_c0: Pyridoxamine-5'-phosphate:oxygen oxidoreductase (deaminating) | H2O + O2 + Pyridoxamine phosphate => H2O2 + NH3 + Pyridoxal phosphate | cytosol | 1.4.3.5 | NZ_CP072018_1_491 | -
rxn09071_c0: pyridoxine 5'-phosphate oxidase (anaerboic | NAD + Pyridoxine phosphate <=> H+ + NADH + Pyridoxal phosphate | cytosol | 1.4.3.5 | NZ_CP072018_1_491 | -
rxn01251_c0: Pyridoxamine:oxygen oxidoreductase (deaminating) | H2O + O2 + PM => H2O2 + NH3 + Pyridoxal | cytosol | 1.4.3.5 | NZ_CP072018_1_491 | -
rxn01252_c0: Pyridoxine:oxygen oxidoreductase (deaminating) | O2 + Pyridoxol => H2O2 + Pyridoxal | cytosol | 1.4.3.5 | NZ_CP072018_1_491 | -
rxn01331_c0: D-erythrose 4-phosphate:NAD+ oxidoreductase | H2O + NAD + D-Erythrose4-phosphate <=> 2 H+ + NADH + 4-Phosphoerythronate | cytosol | 1.2.1.72 | NZ_CP072018_1_364 | -
rxn03909_c0: 1-Deoxy-D-xylulose-5-phosphate pyruvate-lyase (carboxylating) | H+ + Pyruvate + Glyceraldehyde3-phosphate => CO2 + 1-deoxy-D-xylulose5-phosphate | cytosol | 2.2.1.7 | NZ_CP072018_1_579 | -
rxn04070_c0: pyridoxine 5'-phosphate synthase | 1-deoxy-D-xylulose5-phosphate + 3-Amino-2-oxopropyl phosphate => 2 H2O + Phosphate + H+ + Pyridoxine phosphate | cytosol | 2.6.99.2 | NZ_CP072018_1_1641 | -
rxn00209_c0: Pyridoxine 5-phosphate:oxygen oxidoreductase (deaminating) | O2 + Pyridoxine phosphate => H2O2 + Pyridoxal phosphate | cytosol | 1.4.3.5 | NZ_CP072018_1_491 | -
rxn03951_c0: NAD-dependent threonine 4-phosphate dehydrogenase | NAD + 4-(Phosphonooxy)-threonine <=> H+ + NADH + 2-Amino-3-oxo-4-phosphonooxybutyrate | cytosol | 1.1.1.262 | NZ_CP072018_1_286 | -
rxn11663_c0: 4-(phosphonooxy)threonine:NAD oxidoreductase | NAD + 4-(Phosphonooxy)-threonine => CO2 + NADH + 3-Amino-2-oxopropyl phosphate | cytosol | 1.1.1.262 | NZ_CP072018_1_286 | -

Genes: NZ_CP072018_1_491, NZ_CP072018_1_364, NZ_CP072018_1_579, NZ_CP072018_1_286, NZ_CP072018_1_1641